Terpenoid backbone biosynthesis - Lacticaseibacillus rhamnosus LOCK908
KEGG pathway lrc00900
Organism: Lacticaseibacillus rhamnosus LOCK908 (Prokaryotes > Bacteria > Bacilli > Lacticaseibacillus)
The steps and any description are KEGG's general ones. This genome's genes are matched to them by orthology.
Class: Metabolism > Metabolism of terpenoids and polyketides

[C10-C20 isoprenoid biosynthesis, bacteria (module M00364, complete in this genome)]
1. Dimethylallyl diphosphate + Isopentenyl diphosphate => Geranyl diphosphate. Dimethylallyl diphosphate + Isopentenyl diphosphate <=> Diphosphate + Geranyl diphosphate (R01658, EC 2.5.1.1). Catalysed by geranylgeranyl diphosphate synthase, type II: LOCK908_1717.
2. Geranyl diphosphate + Isopentenyl diphosphate => trans,trans-Farnesyl diphosphate. Geranyl diphosphate + Isopentenyl diphosphate <=> Diphosphate + trans,trans-Farnesyl diphosphate (R02003, EC 2.5.1.10). Catalysed by geranylgeranyl diphosphate synthase, type II: LOCK908_1717.
3. trans,trans-Farnesyl diphosphate + Isopentenyl diphosphate => Geranylgeranyl diphosphate. trans,trans-Farnesyl diphosphate + Isopentenyl diphosphate <=> Diphosphate + Geranylgeranyl diphosphate (R02061, EC 2.5.1.29). Catalysed by geranylgeranyl diphosphate synthase, type II: LOCK908_1717.

[C5 isoprenoid biosynthesis, mevalonate pathway (module M00095, partly present)]
1. Acetyl-CoA <=> Acetoacetyl-CoA. 2 Acetyl-CoA <=> CoA + Acetoacetyl-CoA (R00238, EC 2.3.1.9). Catalysed by acetyl-CoA C-acetyltransferase: LOCK908_1876.
2. Acetoacetyl-CoA + Acetyl-CoA => (S)-3-Hydroxy-3-methylglutaryl-CoA. (S)-3-Hydroxy-3-methylglutaryl-CoA + CoA <=> Acetyl-CoA + H2O + Acetoacetyl-CoA (R01978, EC 2.3.3.10). Catalysed by hydroxymethylglutaryl-CoA synthase: LOCK908_1874.
3. (S)-3-Hydroxy-3-methylglutaryl-CoA => (R)-Mevalonate. Reaction R02082. No gene is listed for this step.
4. (R)-Mevalonate => (R)-5-Phosphomevalonate. ATP + (R)-Mevalonate <=> ADP + (R)-5-Phosphomevalonate (R02245, EC 2.7.1.36). Catalysed by mevalonate kinase: LOCK908_1561.
5. (R)-5-Phosphomevalonate => (R)-5-Diphosphomevalonate. ATP + (R)-5-Phosphomevalonate <=> ADP + (R)-5-Diphosphomevalonate (R03245, EC 2.7.4.2). Catalysed by phosphomevalonate kinase: LOCK908_1153.
6. (R)-5-Diphosphomevalonate => Isopentenyl diphosphate. ATP + (R)-5-Diphosphomevalonate <=> ADP + Orthophosphate + Isopentenyl diphosphate + CO2 (R01121, EC 4.1.1.33). Catalysed by diphosphomevalonate decarboxylase: LOCK908_1562.
7. Isopentenyl diphosphate <=> Dimethylallyl diphosphate (R01123, EC 5.3.3.2). Catalysed by isopentenyl-diphosphate Delta-isomerase: LOCK908_1563.

[Further reactions]
(S)-3-Hydroxy-3-methylglutaryl-CoA <=> (R)-Mevalonate. (R)-Mevalonate + CoA + 2 NAD+ <=> (S)-3-Hydroxy-3-methylglutaryl-CoA + 2 NADH + 2 H+ (R02081, EC 1.1.1.88). Catalysed by hydroxymethylglutaryl-CoA reductase: LOCK908_1875.
4-(Cytidine 5'-diphospho)-2-C-methyl-D-erythritol => 2-Phospho-4-(cytidine 5'-diphospho)-2-C-methyl-D-erythritol. 4-(Cytidine 5'-diphospho)-2-C-methyl-D-erythritol + ATP <=> 2-Phospho-4-(cytidine 5'-diphospho)-2-C-methyl-D-erythritol + ADP (R05634, EC 2.7.1.148). Catalysed by 4-diphosphocytidyl-2-C-methyl-D-erythritol kinase: LOCK908_2651.
trans,trans-Farnesyl diphosphate => di-trans,poly-cis-Undecaprenyl diphosphate. trans,trans-Farnesyl diphosphate + 8 Isopentenyl diphosphate <=> di-trans,poly-cis-Undecaprenyl diphosphate + 8 Diphosphate (R06447, EC 2.5.1.31). Catalysed by undecaprenyl diphosphate synthase: LOCK908_1659.

[Modules complete in this genome]
C10-C20 isoprenoid biosynthesis, bacteria (M00364)
